Cardiolipin Biosynthesis CL(i-12:0/i-14:0/a-17:0/a-13:0)[rac] (SMP0501647)

Organism: Mus musculus
Category: Metabolite Pathway / Metabolic

Reactions among these elements
1. Dihydroxyacetone phosphate + NADH => Glycerol 3-phosphate + NAD; enzyme: Glycerol-3-phosphate dehydrogenase [NAD(+)], cytoplasmic (Gpd1)
2. Isododecanoyl-CoA + Glycerol 3-phosphate => Coenzyme A + LysoPA(i-12:0/0:0); enzyme: Glycerol-3-phosphate acyltransferase
3. LysoPA(i-12:0/0:0) + Isotetradecanoyl-CoA => PA(i-12:0/i-14:0) + Coenzyme A; enzyme: 1-Acyl-sn-glycerol-3-phosphate acyltransferase epsilon
4. Cytidine triphosphate + PA(i-12:0/i-14:0) => Pyrophosphate + CDP-DG(i-12:0/i-14:0); enzyme: Phosphatidate cytidylyltransferase 2
5. CDP-DG(i-12:0/i-14:0) + Glycerol 3-phosphate => PGP(i-12:0/i-14:0) + Cytidine monophosphate; enzyme: CDP-diacylglycerol--glycerol-3-phosphate 3-phosphatidyltransferase, mitochondrial

Proteins
Glycerol-3-phosphate dehydrogenase [NAD(+)], cytoplasmic (Gpd1, P13707); Glycerol-3-phosphate dehydrogenase [NAD(+)], cytoplasmic (Gpd1, Q5DTS5); 1-Acyl-sn-glycerol-3-phosphate acyltransferase epsilon (Agpat5, Q9D1E8); 1-acyl-sn-glycerol-3-phosphate acyltransferase epsilon (Agpat5, Q8CGN6); Phosphatidate cytidylyltransferase 2 (Cds2, Q99L43); Phosphatidate cytidylyltransferase 2 (Cds2, Q6NSU1); CDP-diacylglycerol--glycerol-3-phosphate 3-phosphatidyltransferase, mitochondrial (Pgs1, Q8BHF7); CDP-diacylglycerol--glycerol-3-phosphate 3-phosphatidyltransferase, mitochondrial (Pgs1, Q8R4R7); Phosphatidylglycerophosphatase and protein-tyrosine phosphatase 1 (Ptpmt1, Q66GT5); Phosphatidylglycerophosphatase and protein-tyrosine phosphatase 1 (Ptpmt1, Q9D622); Glycerol-3-phosphate acyltransferase; Cardiolipin synthase

Genes in the diagram
Gpam, Crls1

Metabolites
CDP-DG(a-17:0/a-13:0); CDP-DG(i-12:0/i-14:0); Coenzyme A; Cytidine monophosphate; Cytidine triphosphate; Dihydroxyacetone phosphate; Glycerol 3-phosphate; Hydrogen Ion; Isododecanoyl-CoA; Isotetradecanoyl-CoA; LysoPA(i-12:0/0:0); NAD; NADH; PA(i-12:0/i-14:0); PG(16:0/16:0); PGP(i-12:0/i-14:0); Phosphate; Pyrophosphate; Water

Summary
Cardiolipin (CL) is an important component of the inner mitochondrial membrane where it constitutes about 20% of the total lipid composition. It is essential for the optimal function of numerous enzymes that are involved in mitochondrial energy metabolism (Wikipedia). Cardiolipin biosynthesis occurs mainly in the mitochondria, but there also exists an alternative synthesis route for CDP-diacylglycerol that takes place in the endoplasmic reticulum. This second route may supplement this pathway. All membrane-localized enzymes are coloured dark green in the image. First, dihydroxyacetone phosphate (or glycerone phosphate) from glycolysis is used by the cytosolic enzyme glycerol-3-phosphate dehydrogenase [NAD(+)] to synthesize sn-glycerol 3-phosphate. Second, the mitochondrial outer membrane enzyme glycerol-3-phosphate acyltransferase esterifies an acyl-group to the sn-1 position of sn-glycerol 3-phosphate to form 1-acyl-sn-glycerol 3-phosphate (lysophosphatidic acid or LPA). Third, the enzyme 1-acyl-sn-glycerol-3-phosphate acyltransferase converts LPA into phosphatidic acid (PA or 1,2-diacyl-sn-glycerol 3-phosphate) by esterifying an acyl-group to the sn-2 position of the glycerol backbone. PA is then transferred to the inner mitochondrial membrane to continue cardiolipin synthesis. Fourth, magnesium-dependent phosphatidate cytidylyltransferase catalyzes the conversion of PA into CDP-diacylglycerol. Fifth, CDP-diacylglycerol--glycerol-3-phosphate 3-phosphatidyltransferase synthesizes phosphatidylglycerophosphate (PGP). Sixth, phosphatidylglycerophosphatase and protein-tyrosine phosphatase dephosphorylates PGP to form phosphatidylglycerol (PG). Last, cardiolipin synthase catalyzes the synthesis of cardiolipin by transferring a phosphatidyl group from a second CDP-diacylglycerol to PG. It requires a divalent metal cation cofactor.

References
PMID 3027100, PMID 3755721, PMID 3015943, PMID 1721057, PMID 16682971, PMID 16141072